# Cardiolipin Biosynthesis CL(14:1(9Z)/18:1(9Z)/20:1(13Z)/20:1(11Z)) (PW011353)

Organism: Saccharomyces cerevisiae S288C
Source: YMDB

## Proteins
Probable 1-acyl-sn-glycerol-3-phosphate acyltransferase (SLC1, YDL052C, P33333); Glycerol-3-phosphate O-acyltransferase 1 (GPT1, YBL011W, P32784); Glycerol-3-phosphate O-acyltransferase 2 (GPT2, YKR067W, P36148); Lysophospholipid acyltransferase (ALE1, YOR175C, Q08548); CDP-diacylglycerol--glycerol-3-phosphate 3-phosphatidyltransferase (PGS1, YCL004W, P25578); Phosphatidate cytidylyltransferase (CDS1, YBR029C, P38221); Cardiolipin synthase (CRD1, YDL142C, Q07560); Lipase 5 (TGL5, YOR081C, Q12043); Lipase 4 (TGL4, YKR089C, P36165); Phosphatidylglycerophosphatase GEP4, mitochondrial (GEP4, YHR100C, P38812); Taz1p (N1NWI7); Cld1p (N1P9W4); Mitochondrial distribution and morphology protein 35 (MDM35, YKL053C-A, O60200); Mitochondrial distribution and morphology protein 10 (MDM10, YAL010C, P18409); Maintenance of mitochondrial morphology protein 1 (MMM1, YLL006W, P41800); Mitochondrial distribution and morphology protein 34 (MDM34, YGL219C, P53083); Phosphatidate cytidylyltransferase, mitochondrial (TAM41, YGR046W, P53230); Protein UPS1, mitochondrial (UPS1, YLR193C, Q05776); Lysophosphatidic acid:oleoyl-CoA acyltransferase 1 (LOA1, YPR139C, Q06508); Mitochondrial distribution and morphology protein 12 (MDM12, YOL009C, Q92328)

## Metabolites
Coenzyme A; Glycerol 3-phosphate; Pyrophosphate; LPA(16:0/0:0); Cytidine triphosphate; Palmityl-CoA; Dihydroxyacetone phosphate; Cytidine monophosphate; NADPH; NADP; hexadec-2-enoyl-CoA; palmitoyl-CoA; hydron; water; phosphate; PA(16:0/16:1(9Z)); CL(14:1(9Z)/18:1(9Z)/20:1(13Z)/20:1(11Z)); 1-MLCL(0:0/16:0/16:0/16:0); 2-MLCL(16:0/16:0/16:0/0:0); CDP-DG(14:1(9Z)/18:1(9Z)); CDP-DG(20:1(13Z)/20:1(11Z)); PA(14:1(9Z)/18:1(9Z)); PGP(14:1(9Z)/18:1(9Z)); PG(14:1(9Z)/18:1(9Z)); Glycerone phosphate

## Reactions of these enzymes among the pathway's metabolites
1. PA(14:1(9Z)/18:1(9Z)) + Hydrogen Ion + Cytidine triphosphate => Pyrophosphate + CDP-DG(14:1(9Z)/18:1(9Z)); enzyme: Phosphatidate cytidylyltransferase (CDS1), Phosphatidate cytidylyltransferase, mitochondrial (TAM41)
2. CDP-DG(14:1(9Z)/18:1(9Z)) + Glycerol 3-phosphate => PGP(14:1(9Z)/18:1(9Z)) + Hydrogen Ion + Cytidine monophosphate; enzyme: CDP-diacylglycerol--glycerol-3-phosphate 3-phosphatidyltransferase (PGS1)
3. PGP(14:1(9Z)/18:1(9Z)) + Water => Phosphate + PG(14:1(9Z)/18:1(9Z)); enzyme: Phosphatidylglycerophosphatase GEP4, mitochondrial (GEP4)
4. PG(14:1(9Z)/18:1(9Z)) + CDP-DG(20:1(13Z)/20:1(11Z)) => Cytidine monophosphate + Hydrogen Ion + CL(14:1(9Z)/18:1(9Z)/20:1(13Z)/20:1(11Z)); enzyme: Cardiolipin synthase (CRD1)
5. CL(14:1(9Z)/18:1(9Z)/20:1(13Z)/20:1(11Z)) => 1-MLCL(0:0/16:0/16:0/16:0); enzyme: Cld1p (N1P9W4)
6. 2-MLCL(16:0/16:0/16:0/0:0) => CL(14:1(9Z)/18:1(9Z)/20:1(13Z)/20:1(11Z)); enzyme: Taz1p (N1NWI7)